Fatty acid elongation in Cruoricaptor ignavus
Subsystem of 1118202.5 (emmamglass/ProbioticsAndWomensHealth), a genome-scale metabolic model of Cruoricaptor ignavus. It holds 12 reactions and 3 genes.
The model file names no subsystems; reactions are grouped by the subsystem or pathway that their identifiers have in BiGG, VMH, KEGG or MetaCyc, so a group may be only a fragment of its pathway.
The model names genes by KEGG entries, such as chry:CEY12_02645. These are probably homologs, not this organism's own genes.

- 3-Oxododecanoyl-CoA + CoA ⇌ Decanoyl-CoA + Acetyl-CoA in the cytosol. 3-ketoacyl-CoA thiolase (EC 2.3.1.16), encoded by chry:CEY12_02645.
- Butyryl-CoA + Acetyl-CoA ⇌ 3-Oxohexanoyl-CoA + CoA in the cytosol. Acetyl-Coa C-Acyltransferase, Putative / 3-Ketoacyl-Coa Thiolase, Putative (EC 2.3.1.16, 2.3.1.9), encoded by ctak:4412677_00685 or chry:CEY12_02645.
- NADH + H+ + 3-Oxohexanoyl-CoA ⇌ (S)-Hydroxyhexanoyl-CoA + NAD in the cytosol. 3-Hydroxyacyl-Coa Dehydrogenase (C6:0) (EC 1.1.1.211, 1.1.1.35), encoded by cpip:CJF12_05285.
- 3-Oxopalmitoyl-CoA + CoA ⇌ Myristoyl-CoA + Acetyl-CoA in the cytosol. 3-ketoacyl-CoA thiolase (EC 2.3.1.155, 2.3.1.16), encoded by chry:CEY12_02645.
- Acetyl-CoA + Hexanoyl-CoA ⇌ 3-Oxooctanoyl-CoA + CoA in the cytosol. Acetyl-Coa C-Acyltransferase, Putative / 3-Ketoacyl-Coa Thiolase, Putative (EC 2.3.1.16), encoded by chry:CEY12_02645.
- NADH + H+ + 3-Oxooctanoyl-CoA ⇌ (S)-Hydroxyoctanoyl-CoA + NAD in the cytosol. 3-Hydroxyacyl-Coa Dehydrogenase (C8:0) (EC 1.1.1.211, 1.1.1.35), encoded by cpip:CJF12_05285.
- 3-Oxotetradecanoyl-CoA + CoA ⇌ Lauroyl-CoA + Acetyl-CoA in the cytosol. 3-ketoacyl-CoA thiolase (EC 2.3.1.16), encoded by chry:CEY12_02645.
- 3-Oxodecanoyl-CoA + CoA ⇌ Octanoyl-CoA + Acetyl-CoA in the cytosol. 3-ketoacyl-CoA thiolase (EC 2.3.1.16), encoded by chry:CEY12_02645.
- NADH + H+ + 3-Oxopalmitoyl-CoA ⇌ (S)-3-Hydroxyhexadecanoyl-CoA + NAD in the cytosol. 3-Hydroxyacyl-Coa Dehydrogenase (C16:0) (EC 1.1.1.211, 1.1.1.35), encoded by cpip:CJF12_05285.
- NADH + H+ + 3-Oxodecanoyl-CoA ⇌ (S)-Hydroxydecanoyl-CoA + NAD in the cytosol. 3-Hydroxyacyl-Coa Dehydrogenase (C10:0) (EC 1.1.1.211, 1.1.1.35), encoded by cpip:CJF12_05285.
- NADH + H+ + 3-Oxododecanoyl-CoA ⇌ (S)-3-Hydroxydodecanoyl-CoA + NAD in the cytosol. 3-Hydroxyacyl-Coa Dehydrogenase (C12:0) (EC 1.1.1.211, 1.1.1.35), encoded by cpip:CJF12_05285.
- NADH + H+ + 3-Oxotetradecanoyl-CoA ⇌ (S)-3-Hydroxytetradecanoyl-CoA + NAD in the cytosol. 3-Hydroxyacyl-Coa Dehydrogenase (C14:0) (EC 1.1.1.211, 1.1.1.35), encoded by cpip:CJF12_05285.

Genes: ctak:4412677_00685, chry:CEY12_02645, cpip:CJF12_05285